AGORA 1.03 Clostridium bartlettii DSM 16795: Pyrimidine synthesis
Organism: Clostridium bartlettii DSM 16795
25 reactions and 17 genes.

- 2 ATP + L-glutamine + H2O + Bicarbonate => 2 ADP + Carbamoyl phosphate + L-glutamate(1-) + 2 H+ + phosphate in the cytosol. Carbamoyl-Phosphate Synthase (Glutamine-Hydrolysing) (EC 6.3.5.5), encoded by 445973.7.peg.183 and 445973.7.peg.184.
- L-aspartate(1-) + Carbamoyl phosphate => N-Carbamoyl-L-aspartate + H+ + phosphate in the cytosol. aspartate carbamoyltransferase (EC 2.1.3.2), encoded by 445973.7.peg.606.
- (S)-dihydroorotate + H2O <=> N-Carbamoyl-L-aspartate + H+ in the cytosol. Dihydroorotase (EC 3.5.2.3), encoded by 445973.7.peg.1525.
- ATP + L-glutamine + H2O + UTP => ADP + CTP + L-glutamate(1-) + 2 H+ + phosphate in the cytosol. CTP Synthase (Glutamine) (EC 6.3.4.2), encoded by 445973.7.peg.1949.
- (S)-dihydroorotate + Ubiquinone-8 => Orotate + Ubiquinol-8 in the cytosol. dihydoorotic acid dehydrogenase (quinone8), encoded by 445973.7.peg.604 and 445973.7.peg.605.
- Orotate + 5-Phospho-alpha-D-ribose 1-diphosphate => Orotidine 5-phosphate + Diphosphate in the cytosol. Orotidine-5-phosphate pyrophosphate phosphoribosyltransferase, encoded by 445973.7.peg.603.
- H+ + Orotidine 5-phosphate => CO2 + UMP in the cytosol. Orotidine-5-Phosphate Decarboxylase (EC 4.1.1.23), encoded by 445973.7.peg.182.
- (S)-dihydroorotate + Menaquinone 8 => Menaquinol 8 + Orotate in the cytosol. dihydroorotic acid (menaquinone-8), encoded by 445973.7.peg.604 and 445973.7.peg.605.
- (S)-dihydroorotate + Fumarate => Orotate + Succinate in the cytosol. Fumarate dependent DHORD (EC 1.3.98.1), no gene assigned.
- (S)-dihydroorotate + O2 => Hydrogen peroxide + Orotate in the cytosol. (S)-Dihydroorotateoxygen oxidoreductase (EC 1.3.99.11), encoded by 445973.7.peg.604 and 445973.7.peg.605.
- ATP + Uridine => ADP + H+ + UMP in the cytosol. Uridine Kinase (ATP:Uridine) (EC 2.7.1.213, 2.7.1.48), encoded by 445973.7.peg.1221 or 445973.7.peg.260.
- Cytidine + dCTP => CMP + dCDP + H+ in the cytosol. cytidine kinase (dCTP:Cytidine), encoded by 445973.7.peg.260.
- Cytidine + dUTP => CMP + dUDP + H+ in the cytosol. cytidine kinase (dUTP:Cytidine), encoded by 445973.7.peg.260.
- Cytidine + dATP => CMP + dADP + H+ in the cytosol. cytidine kinase (dATP:Cytidine), encoded by 445973.7.peg.260.
- Cytidine + dGTP => CMP + dGDP + H+ in the cytosol. cytidine kinase (dGTP:Cytidine), encoded by 445973.7.peg.260.
- Cytidine + dTTP => CMP + dTDP + H+ in the cytosol. cytidine kinase (dTTP:Cytidine), encoded by 445973.7.peg.260.
- GTP + Uridine => GDP + H+ + UMP in the cytosol. uridine kinase (GTP:Uridine) (EC 2.7.1.48), encoded by 445973.7.peg.1221 or 445973.7.peg.260.
- ITP(3-) + Uridine => H+ + IDP(3-) + UMP in the cytosol. Urik3 (EC 2.7.1.48), encoded by 445973.7.peg.1221 or 445973.7.peg.260.
- Uridine + UTP => H+ + UDP + UMP in the cytosol. uridine kinase (UTP:Uridine), encoded by 445973.7.peg.260.
- dCTP + Uridine => dCDP + H+ + UMP in the cytosol. uridine kinase (dCTP:Uridine), encoded by 445973.7.peg.260.
- dUTP + Uridine => dUDP + H+ + UMP in the cytosol. uridine kinase (dUTP:Uridine), encoded by 445973.7.peg.260.
- dATP + Uridine => dADP + H+ + UMP in the cytosol. uridine kinase (dATP:Uridine), encoded by 445973.7.peg.260.
- dGTP + Uridine => dGDP + H+ + UMP in the cytosol. uridine kinase (dGTP:Uridine), encoded by 445973.7.peg.260.
- dTTP + Uridine => dTDP + H+ + UMP in the cytosol. uridine kinase (dTTP:Uridine), encoded by 445973.7.peg.260.
- alpha-D-Ribose 5-phosphate + uracil <=> H2O + Pseudouridine 5-phosphate in the cytosol. yUMP synthetase, encoded by (445973.7.peg.125 and 445973.7.peg.1258 and 445973.7.peg.1361 and 445973.7.peg.1837 and 445973.7.peg.2036) or (445973.7.peg.1584 and 445973.7.peg.2036).